Degradation of aromatic compounds - Klebsiella pneumoniae subsp. pneumoniae 1084 (serotype K1)
KEGG pathway kpp01220
Organism: Klebsiella pneumoniae subsp. pneumoniae 1084 (serotype K1) (Prokaryotes > Bacteria > Enterobacteria > Klebsiella)
Projected from a reference pathway through KEGG orthologs, so not all of it need apply to this organism.
Class: Pathway map

Microorganisms are known to be capable of degrading diverse chemical substances including man-made chemicals in the environment that are mostly aromatic compounds. This diagram illustrates combination patterns of reaction modules for biodegradation of aromatic compounds, consisting of three main types of ring dihydroxylation modules, followed by meta- or ortho-cleavage modules, together with an optional preprocessing module for converting methyl group to carboxyl group on the aromatic ring.

Benzoate degradation, benzoate => catechol / methylbenzoate => methylcatechol (module M00551, complete in this genome)
1) Benzoate => (1R,6S)-1,6-Dihydroxycyclohexa-2,4-diene-1-carboxylate. Benzoate + NADH + H+ + Oxygen <=> (1R,6S)-1,6-Dihydroxycyclohexa-2,4-diene-1-carboxylate + NAD+ (R05621, EC 1.14.12.10). Catalysed by benzoate/toluate 1,2-dioxygenase subunit alpha: A79E_2373; benzoate/toluate 1,2-dioxygenase subunit beta: A79E_2374; benzoate/toluate 1,2-dioxygenase reductase component: A79E_2375.
2) (1R,6S)-1,6-Dihydroxycyclohexa-2,4-diene-1-carboxylate => Catechol. (1R,6S)-1,6-Dihydroxycyclohexa-2,4-diene-1-carboxylate + NAD+ <=> Catechol + NADH + CO2 + H+ (R00813, EC 1.3.1.25). Catalysed by dihydroxycyclohexadiene carboxylate dehydrogenase: A79E_2376.
3) New starting compound: Toluate => cis-1,2-Dihydroxy-4-methylcyclohexa-3,5-diene-1-carboxylate. Toluate + Oxygen + NADH + H+ <=> cis-1,2-Dihydroxy-4-methylcyclohexa-3,5-diene-1-carboxylate + NAD+ (R05290, EC 1.14.12.-). Catalysed by benzoate/toluate 1,2-dioxygenase subunit alpha: A79E_2373; benzoate/toluate 1,2-dioxygenase subunit beta: A79E_2374; benzoate/toluate 1,2-dioxygenase reductase component: A79E_2375.
4) cis-1,2-Dihydroxy-4-methylcyclohexa-3,5-diene-1-carboxylate => 4-Methylcatechol. cis-1,2-Dihydroxy-4-methylcyclohexa-3,5-diene-1-carboxylate + NAD+ <=> 4-Methylcatechol + CO2 + NADH + H+ (R05292, EC 1.3.1.67). Catalysed by dihydroxycyclohexadiene carboxylate dehydrogenase: A79E_2376.
5) New starting compound: o-Toluate => 1,2-Dihydroxy-6-methylcyclohexa-3,5-dienecarboxylate. o-Toluate + Oxygen + NADH + H+ <=> 1,2-Dihydroxy-6-methylcyclohexa-3,5-dienecarboxylate + NAD+ (R05428, EC 1.14.12.-). Catalysed by benzoate/toluate 1,2-dioxygenase subunit alpha: A79E_2373; benzoate/toluate 1,2-dioxygenase subunit beta: A79E_2374; benzoate/toluate 1,2-dioxygenase reductase component: A79E_2375.
6) 1,2-Dihydroxy-6-methylcyclohexa-3,5-dienecarboxylate => 2,3-Dihydroxytoluene. 1,2-Dihydroxy-6-methylcyclohexa-3,5-dienecarboxylate + NAD+ <=> 2,3-Dihydroxytoluene + NADH + CO2 + H+ (R05314, EC 1.3.1.68). Catalysed by dihydroxycyclohexadiene carboxylate dehydrogenase: A79E_2376.
7) New starting compound: m-Methylbenzoate => 1,6-Dihydroxy-5-methylcyclohexa-2,4-dienecarboxylate. m-Methylbenzoate + NADH + Oxygen + H+ <=> 1,6-Dihydroxy-5-methylcyclohexa-2,4-dienecarboxylate + NAD+ (R05665, EC 1.14.12.-). Catalysed by benzoate/toluate 1,2-dioxygenase subunit alpha: A79E_2373; benzoate/toluate 1,2-dioxygenase subunit beta: A79E_2374; benzoate/toluate 1,2-dioxygenase reductase component: A79E_2375.
8) 1,6-Dihydroxy-5-methylcyclohexa-2,4-dienecarboxylate => 2,3-Dihydroxytoluene. 1,6-Dihydroxy-5-methylcyclohexa-2,4-dienecarboxylate + NAD+ <=> 2,3-Dihydroxytoluene + CO2 + NADH + H+ (R05309, EC 1.3.1.-). Catalysed by dihydroxycyclohexadiene carboxylate dehydrogenase: A79E_2376.

Trans-cinnamate degradation, trans-cinnamate => acetyl-CoA (module M00545, complete in this genome)
1) trans-Cinnamate => cis-3-(3-Carboxyethenyl)-3,5-cyclohexadiene-1,2-diol. Reaction R06783. No gene is listed for this step.
2) cis-3-(3-Carboxyethenyl)-3,5-cyclohexadiene-1,2-diol => trans-2,3-Dihydroxycinnamate. Reaction R06785. No gene is listed for this step.
3) From the substrate of step 1: trans-Cinnamate => trans-3-Hydroxycinnamate. Reaction R06781. No gene is listed for this step.
4) trans-3-Hydroxycinnamate => trans-2,3-Dihydroxycinnamate. trans-3-Hydroxycinnamate + Oxygen + NADH + H+ <=> trans-2,3-Dihydroxycinnamate + H2O + NAD+ (R06787, EC 1.14.13.127). Catalysed by 3-(3-hydroxy-phenyl)propionate hydroxylase: A79E_2122.
5) trans-2,3-Dihydroxycinnamate => 2-Hydroxy-6-ketononatrienedioate. trans-2,3-Dihydroxycinnamate + Oxygen <=> 2-Hydroxy-6-ketononatrienedioate (R06788, EC 1.13.11.16). Catalysed by 2,3-dihydroxyphenylpropionate 1,2-dioxygenase: A79E_2123.
6) 2-Hydroxy-6-ketononatrienedioate => 2-Hydroxy-2,4-pentadienoate. 2-Hydroxy-6-ketononatrienedioate + H2O <=> 2-Hydroxy-2,4-pentadienoate + Fumarate (R06789, EC 3.7.1.14). Catalysed by 2-hydroxy-6-oxonona-2,4-dienedioate hydrolase: A79E_2124.
7) 2-Hydroxy-2,4-pentadienoate => 4-Hydroxy-2-oxopentanoate. 2-Hydroxy-2,4-pentadienoate + H2O <=> 4-Hydroxy-2-oxopentanoate (R02601, EC 4.2.1.80). Catalysed by 2-keto-4-pentenoate hydratase: A79E_2125.
8) 4-Hydroxy-2-oxopentanoate => Acetaldehyde. Acetaldehyde + Pyruvate <=> 4-Hydroxy-2-oxopentanoate (R00750, EC 4.1.3.39). Catalysed by 4-hydroxy 2-oxovalerate aldolase: A79E_2127.
9) Acetaldehyde => Acetyl-CoA. Acetaldehyde + CoA + NAD+ <=> Acetyl-CoA + NADH + H+ (R00228, EC 1.2.1.10). Catalysed by acetaldehyde dehydrogenase / alcohol dehydrogenase: A79E_2038; acetaldehyde dehydrogenase: A79E_2126.

Homoprotocatechuate degradation, homoprotocatechuate => 2-oxohept-3-enedioate (module M00533, complete in this genome)
1) 3,4-Dihydroxyphenylacetate => 2-Hydroxy-5-carboxymethylmuconate semialdehyde. 3,4-Dihydroxyphenylacetate + Oxygen <=> 2-Hydroxy-5-carboxymethylmuconate semialdehyde (R03303, EC 1.13.11.15). Catalysed by 3,4-dihydroxyphenylacetate 2,3-dioxygenase: A79E_4366.
2) 2-Hydroxy-5-carboxymethylmuconate semialdehyde => 5-Carboxymethyl-2-hydroxymuconate. 2-Hydroxy-5-carboxymethylmuconate semialdehyde + NAD+ + H2O <=> 5-Carboxymethyl-2-hydroxymuconate + NADH + H+ (R04418, EC 1.2.1.60). Catalysed by 5-carboxymethyl-2-hydroxymuconic-semialdehyde dehydrogenase: A79E_4365.
3) 5-Carboxymethyl-2-hydroxymuconate <=> 5-Carboxy-2-oxohept-3-enedioate (R04379, EC 5.3.3.10). Catalysed by 5-carboxymethyl-2-hydroxymuconate isomerase: A79E_4367.
4) 5-Carboxy-2-oxohept-3-enedioate => 2-Hydroxyhepta-2,4-dienedioate. 5-Carboxy-2-oxohept-3-enedioate <=> 2-Hydroxyhepta-2,4-dienedioate + CO2 (R04380, EC 4.1.1.68). Catalysed by 5-oxopent-3-ene-1,2,5-tricarboxylate decarboxylase / 2-hydroxyhepta-2,4-diene-1,7-dioate isomerase: A79E_4363, A79E_4364.
5) 2-Hydroxyhepta-2,4-dienedioate => 2-Oxohept-3-enedioate. 2-Oxohept-3-enedioate <=> 2-Hydroxyhepta-2,4-dienedioate (R04134, EC 5.3.3.-). Catalysed by 5-oxopent-3-ene-1,2,5-tricarboxylate decarboxylase / 2-hydroxyhepta-2,4-diene-1,7-dioate isomerase: A79E_4363, A79E_4364.

Catechol ortho-cleavage, catechol => 3-oxoadipate (module M00568, complete in this genome)
1) Catechol => cis,cis-Muconate. Catechol + Oxygen <=> cis,cis-Muconate (R00817, EC 1.13.11.1). Catalysed by catechol 1,2-dioxygenase: A79E_2372.
2) cis,cis-Muconate <=> (S)-5-Oxo-2,5-dihydrofuran-2-acetate (R06989, EC 5.5.1.1). Catalysed by muconate cycloisomerase: A79E_2370.
3) (S)-5-Oxo-2,5-dihydrofuran-2-acetate <=> 2-Oxo-2,3-dihydrofuran-5-acetate (R06990, EC 5.3.3.4). Catalysed by muconolactone D-isomerase: A79E_2371.
4) 2-Oxo-2,3-dihydrofuran-5-acetate => 3-Oxoadipate. 2-Oxo-2,3-dihydrofuran-5-acetate + H2O <=> 3-Oxoadipate (R02991, EC 3.1.1.24). Catalysed by 3-oxoadipate enol-lactonase: A79E_2691.

Xylene degradation, xylene => methylbenzoate (module M00537, partly present)
1) p-Xylene => 4-Methylbenzyl alcohol. Reaction R05288. No gene is listed for this step.
2) 4-Methylbenzyl alcohol => p-Tolualdehyde. 4-Methylbenzyl alcohol + NAD+ <=> p-Tolualdehyde + NADH + H+ (R05282, EC 1.1.1.90). Catalysed by aryl-alcohol dehydrogenase: A79E_2303.
3) p-Tolualdehyde => Toluate. p-Tolualdehyde + NADP+ + H2O <=> Toluate + NADPH + H+ (R05289, EC 1.2.1.28). Catalysed by benzaldehyde dehydrogenase (NAD): A79E_2329.
4) New starting compound: o-Xylene => 2-Methylbenzyl alcohol. Reaction R05442. No gene is listed for this step.
5) 2-Methylbenzyl alcohol => 2-Methylbenzaldehyde. 2-Methylbenzyl alcohol + NAD+ <=> 2-Methylbenzaldehyde + NADH + H+ (R05348, EC 1.1.1.90). Catalysed by aryl-alcohol dehydrogenase: A79E_2303.
6) 2-Methylbenzaldehyde => o-Toluate. 2-Methylbenzaldehyde + NADP+ + H2O <=> o-Toluate + NADPH + H+ (R05663, EC 1.2.1.28). Catalysed by benzaldehyde dehydrogenase (NAD): A79E_2329.
7) New starting compound: m-Xylene => 3-Methylbenzyl alcohol. Reaction R05443. No gene is listed for this step.
8) 3-Methylbenzyl alcohol => 3-Methylbenzaldehyde. 3-Methylbenzyl alcohol + NAD+ <=> 3-Methylbenzaldehyde + NADH + H+ (R05347, EC 1.1.1.90). Catalysed by aryl-alcohol dehydrogenase: A79E_2303.
9) 3-Methylbenzaldehyde => m-Methylbenzoate. 3-Methylbenzaldehyde + NADP+ + H2O <=> m-Methylbenzoate + NADPH + H+ (R05664, EC 1.2.1.28). Catalysed by benzaldehyde dehydrogenase (NAD): A79E_2329.

Toluene degradation, toluene => benzoate (module M00538, partly present)
1) Toluene => Benzyl alcohol. Reaction R02550. No gene is listed for this step.
2) Benzyl alcohol => Benzaldehyde. Benzyl alcohol + NAD+ <=> Benzaldehyde + NADH + H+ (R01763, EC 1.1.1.90). Catalysed by aryl-alcohol dehydrogenase: A79E_2303.
3) Benzaldehyde => Benzoate. Benzaldehyde + NAD+ + H2O <=> Benzoate + NADH + H+ (R01419, EC 1.2.1.28). Catalysed by benzaldehyde dehydrogenase (NAD): A79E_2329.

Further reactions
  2-Hydroxymuconate <=> gamma-Oxalocrotonate (R03966, EC 5.3.2.6). Catalysed by 4-oxalocrotonate tautomerase: A79E_2356.
  2-Hydroxy-5-methyl-cis,cis-muconate <=> 2-Oxo-5-methyl-cis-muconate (R05389, EC 5.3.2.6). Catalysed by 4-oxalocrotonate tautomerase: A79E_2356.
  Succinate + 2-Hydroxy-2,4-pentadienoate => 2-Hydroxy-6-oxonona-2,4-diene-1,9-dioate. 2-Hydroxy-2,4-pentadienoate + Succinate <=> 2-Hydroxy-6-oxonona-2,4-diene-1,9-dioate + H2O (R02603, EC 3.7.1.14). Catalysed by 2-hydroxy-6-oxonona-2,4-dienedioate hydrolase: A79E_2124.
  4-Methylcatechol => 3-Methyl-cis,cis-hexadienedioate. 4-Methylcatechol + Oxygen <=> 3-Methyl-cis,cis-hexadienedioate (R05299, EC 1.13.11.1). Catalysed by catechol 1,2-dioxygenase: A79E_2372.
  3-Methyl-cis,cis-hexadienedioate <=> 3-Methylmuconolactone (R09229, EC 5.5.1.1). Catalysed by muconate cycloisomerase: A79E_2370.
  Toluate => cis-1,2-Dihydroxy-4-methylcyclohexa-3,5-diene-1-carboxylate. Toluate + Oxygen + NADPH + H+ <=> cis-1,2-Dihydroxy-4-methylcyclohexa-3,5-diene-1-carboxylate + NADP+ (R05291, EC 1.14.12.-). Catalysed by benzoate/toluate 1,2-dioxygenase subunit alpha: A79E_2373; benzoate/toluate 1,2-dioxygenase subunit beta: A79E_2374; benzoate/toluate 1,2-dioxygenase reductase component: A79E_2375.
  cis-1,2-Dihydroxy-4-methylcyclohexa-3,5-diene-1-carboxylate => 4-Methylcatechol. cis-1,2-Dihydroxy-4-methylcyclohexa-3,5-diene-1-carboxylate + NADP+ <=> 4-Methylcatechol + CO2 + NADPH + H+ (R05293, EC 1.3.1.67). Catalysed by dihydroxycyclohexadiene carboxylate dehydrogenase: A79E_2376.
  3,4-Dihydroxybenzoate => 3-Carboxy-cis,cis-muconate. 3,4-Dihydroxybenzoate + Oxygen <=> 3-Carboxy-cis,cis-muconate (R01631, EC 1.13.11.3). Catalysed by protocatechuate 3,4-dioxygenase, alpha subunit: A79E_2299; protocatechuate 3,4-dioxygenase, beta subunit: A79E_2300.
  3-Carboxy-cis,cis-muconate => 2-Carboxy-2,5-dihydro-5-oxofuran-2-acetate. 2-Carboxy-2,5-dihydro-5-oxofuran-2-acetate <=> 3-Carboxy-cis,cis-muconate (R03307, EC 5.5.1.2). Catalysed by 3-carboxy-cis,cis-muconate cycloisomerase: A79E_2692.
  2-Carboxy-2,5-dihydro-5-oxofuran-2-acetate => 2-Oxo-2,3-dihydrofuran-5-acetate. 2-Carboxy-2,5-dihydro-5-oxofuran-2-acetate <=> 2-Oxo-2,3-dihydrofuran-5-acetate + CO2 (R03470, EC 4.1.1.44). Catalysed by 4-carboxymuconolactone decarboxylase: A79E_0793, A79E_2583, A79E_2690, A79E_4951.
  4-Hydroxybenzoate => 3,4-Dihydroxybenzoate. 4-Hydroxybenzoate + Oxygen + NADPH + H+ <=> 3,4-Dihydroxybenzoate + NADP+ + H2O (R01298, EC 1.14.13.2). Catalysed by p-hydroxybenzoate 3-monooxygenase: A79E_4333.
  Benzoate => (1R,6S)-1,6-Dihydroxycyclohexa-2,4-diene-1-carboxylate. Benzoate + NADPH + H+ + Oxygen <=> (1R,6S)-1,6-Dihydroxycyclohexa-2,4-diene-1-carboxylate + NADP+ (R05622, EC 1.14.12.10). Catalysed by benzoate/toluate 1,2-dioxygenase subunit alpha: A79E_2373; benzoate/toluate 1,2-dioxygenase subunit beta: A79E_2374; benzoate/toluate 1,2-dioxygenase reductase component: A79E_2375.
  3-Hydroxybenzaldehyde => 3-Hydroxybenzoate. 3-Hydroxybenzaldehyde + NAD+ + H2O <=> 3-Hydroxybenzoate + NADH + H+ (R07667, EC 1.2.1.28). Catalysed by benzaldehyde dehydrogenase (NAD): A79E_2329.
  Phenol => 4-Hydroxybenzoate. 4-Hydroxybenzoate <=> Phenol + CO2 (R01238, EC 4.1.1.61). Catalysed by vanillate/4-hydroxybenzoate decarboxylase subunit C: A79E_1001; flavin prenyltransferase: A79E_1399; vanillate/4-hydroxybenzoate decarboxylase subunit D: A79E_1002.
  epsilon-Caprolactone => 6-Hydroxyhexanoic acid. epsilon-Caprolactone + H2O <=> 6-Hydroxyhexanoic acid (R03751, EC 3.1.1.17). Catalysed by gluconolactonase: A79E_0132.
  4-Hydroxyphenylacetate => 3,4-Dihydroxyphenylacetate. 4-Hydroxyphenylacetate + Oxygen + NADH + H+ <=> 3,4-Dihydroxyphenylacetate + NAD+ + H2O (R02698, EC 1.14.14.9). Catalysed by 4-hydroxyphenylacetate 3-monooxygenase: A79E_4372; flavin reductase (NADH): A79E_4373.
  3-(3-Hydroxyphenyl)propanoic acid => 3-(2,3-Dihydroxyphenyl)propanoate. 3-(3-Hydroxyphenyl)propanoic acid + Oxygen + NADH + H+ <=> 3-(2,3-Dihydroxyphenyl)propanoate + H2O + NAD+ (R06786, EC 1.14.13.127). Catalysed by 3-(3-hydroxy-phenyl)propionate hydroxylase: A79E_2122.
  3-(2,3-Dihydroxyphenyl)propanoate => 2-Hydroxy-6-oxonona-2,4-diene-1,9-dioate. 3-(2,3-Dihydroxyphenyl)propanoate + Oxygen <=> 2-Hydroxy-6-oxonona-2,4-diene-1,9-dioate (R04376, EC 1.13.11.16). Catalysed by 2,3-dihydroxyphenylpropionate 1,2-dioxygenase: A79E_2123.
  1-Hydroxymethylnaphthalene => 1-Naphthaldehyde. 1-Hydroxymethylnaphthalene + NAD+ <=> 1-Naphthaldehyde + NADH + H+ (R06917, EC 1.1.1.1). Catalysed by alcohol dehydrogenase: A79E_4981; S-(hydroxymethyl)glutathione dehydrogenase / alcohol dehydrogenase: A79E_2296; acetaldehyde dehydrogenase / alcohol dehydrogenase: A79E_2038.
  (2-Naphthyl)methanol => 2-Naphthaldehyde. (2-Naphthyl)methanol + NAD+ <=> 2-Naphthaldehyde + NADH + H+ (R06927, EC 1.1.1.1). Catalysed by alcohol dehydrogenase: A79E_4981; S-(hydroxymethyl)glutathione dehydrogenase / alcohol dehydrogenase: A79E_2296; acetaldehyde dehydrogenase / alcohol dehydrogenase: A79E_2038.
  2-Fluorobenzoate => 6-Fluorocyclohexadiene-cis,cis-1,2-diol-1-carboxylate. 2-Fluorobenzoate + NADH + H+ + Oxygen <=> 6-Fluorocyclohexadiene-cis,cis-1,2-diol-1-carboxylate + NAD+ (R08101, EC 1.14.12.10). Catalysed by benzoate/toluate 1,2-dioxygenase subunit alpha: A79E_2373; benzoate/toluate 1,2-dioxygenase subunit beta: A79E_2374; benzoate/toluate 1,2-dioxygenase reductase component: A79E_2375.
  3-Fluorobenzoate => 5-Fluorocyclohexadiene-cis,cis-1,2-diol-1-carboxylate. 3-Fluorobenzoate + NADH + H+ + Oxygen <=> 5-Fluorocyclohexadiene-cis,cis-1,2-diol-1-carboxylate + NAD+ (R08109, EC 1.14.12.10). Catalysed by benzoate/toluate 1,2-dioxygenase subunit alpha: A79E_2373; benzoate/toluate 1,2-dioxygenase subunit beta: A79E_2374; benzoate/toluate 1,2-dioxygenase reductase component: A79E_2375.
  5-Fluorocyclohexadiene-cis,cis-1,2-diol-1-carboxylate => 4-Fluorocatechol. 5-Fluorocyclohexadiene-cis,cis-1,2-diol-1-carboxylate + NAD+ <=> 4-Fluorocatechol + NADH + CO2 + H+ (R08112, EC 1.3.1.25). Catalysed by dihydroxycyclohexadiene carboxylate dehydrogenase: A79E_2376.
  4-Fluorobenzoate => 4-Fluorocyclohexadiene-cis,cis-1,2-diol-1-carboxylate. 4-Fluorobenzoate + NADH + H+ + Oxygen <=> 4-Fluorocyclohexadiene-cis,cis-1,2-diol-1-carboxylate + NAD+ (R08110, EC 1.14.12.10). Catalysed by benzoate/toluate 1,2-dioxygenase subunit alpha: A79E_2373; benzoate/toluate 1,2-dioxygenase subunit beta: A79E_2374; benzoate/toluate 1,2-dioxygenase reductase component: A79E_2375.
  4-Fluorocyclohexadiene-cis,cis-1,2-diol-1-carboxylate => 4-Fluorocatechol. 4-Fluorocyclohexadiene-cis,cis-1,2-diol-1-carboxylate + NAD+ <=> 4-Fluorocatechol + NADH + CO2 + H+ (R08113, EC 1.3.1.25). Catalysed by dihydroxycyclohexadiene carboxylate dehydrogenase: A79E_2376.

Modules complete in this genome
  Homoprotocatechuate degradation, homoprotocatechuate => 2-oxohept-3-enedioate (M00533)
  Trans-cinnamate degradation, trans-cinnamate => acetyl-CoA (M00545)
  Benzoate degradation, benzoate => catechol / methylbenzoate => methylcatechol (M00551)
  Catechol ortho-cleavage, catechol => 3-oxoadipate (M00568)
